Vitamin B2 metabolism in Escherichia coli KTE157
Subsystem of AGORA2 Escherichia coli KTE157, a genome-scale metabolic model of Escherichia coli KTE157, version 2.01. It holds 16 reactions and 23 genes.

- D-ribulose 5-phosphate(2-) → 3,4-dihydroxy-2-butanone 4-phosphate + Formate + H+ in the cytosol. 3,4-Dihydroxy-2-butanone-4-phosphate synthase (EC 4.1.99.12), encoded by 1169394.3.3130_6.peg.
- 4-(1-D-Ribitylamino)-5-aminouracil + 3,4-dihydroxy-2-butanone 4-phosphate → 6,7-Dimethyl-8-(1-D-ribityl)lumazine + 2 H2O + phosphate in the cytosol. riboflavin synthase (EC 2.5.1.9), encoded by 1169394.3.407_8.peg.
- 2 6,7-Dimethyl-8-(1-D-ribityl)lumazine → 4-(1-D-Ribitylamino)-5-aminouracil + Riboflavin in the cytosol. riboflavin synthase (EC 2.5.1.9), encoded by 1169394.3.1665_10.peg.
- CTP + Riboflavin ⇌ CDP + FMN + H+ in the cytosol. CTP:riboflavin 5-phosphotransferase, encoded by WP_001300387.1.
- FMN + H2O → phosphate + Riboflavin in the cytosol. Acid Phosphatase (FMN) (EC 3.1.3.2), encoded by WP_000114251.1.
- ATP + Riboflavin → ADP + FMN + H+ in the cytosol. Riboflavin Kinase (EC 2.7.1.26), encoded by 1169394.3.4744_19_17.peg.
- ATP + FMN + H+ → FAD + Diphosphate in the cytosol. FMN Adenylyltransferase (EC 2.7.7.2), encoded by 1169394.3.4744_19_17.peg.
- FMN + H+ + NADH → Reduced FMN + NAD+ in the cytosol. FMN reductase (EC 1.5.1.29), encoded by WKC_RS19365 or WP_001179442.1.
- 2,5-Diamino-6-(ribosylamino)-4-(3H)-pyrimidinone 5-phosphate + H2O + H+ → 5-Amino-6-(5-phosphoribosylamino)uracil + Ammonium in the cytosol. diaminohydroxyphosphoribosylaminopryrimidine deaminase (25drapp) (EC 3.5.4.26), encoded by 1169394.3.406_2_5.peg.
- 5-Amino-6-(5-phosphoribosylamino)uracil + H+ + NADPH → 5-Amino-6-(5-phosphoribitylamino)uracil + NADP+ in the cytosol. 5-amino-6-(5-phosphoribosylamino)uracil reductase (EC 1.1.1.193), encoded by 1169394.3.406_2_5.peg.
- 5-Amino-6-(5-phosphoribitylamino)uracil + H2O → 4-(1-D-Ribitylamino)-5-aminouracil + phosphate in the cytosol. pyrimidine phosphatase (EC 3.1.3.-), encoded by WP_001538879.1.
- 4 Fe2+ + 4 H+ + O2 → 4 Fe3+ + 2 H2O in the cytosol. Ferroxidase (EC 1.16.3.1), encoded by WKC_RS19975.
- GTP + 3 H2O → 2,5-Diamino-6-hydroxy-4-(5-phosphoribosylamino)-pyrimidine + Formate + 2 H+ + Diphosphate in the cytosol. GTP cyclohydrolase II (EC 3.5.4.25), encoded by 1169394.3.1293.peg.
- 2,5-Diamino-6-hydroxy-4-(5-phosphoribosylamino)-pyrimidine + H2O + H+ → 5-Amino-6-(5-phosphoribosylamino)uracil + Ammonium in the cytosol. diaminohydroxyphosphoribosylaminopyrimidine deaminase (EC 3.5.4.26), encoded by (WKC_RS21965 and WKC_RS21965) or (WP_001539542.1 or WKC_RS10025).
- ATP + GTP → AMP + Guanosine 3-diphosphate 5-triphosphate + H+ in the cytosol. GTP diphosphokinase (EC 2.7.6.5), encoded by WKC_RS10550 or WKC_RS05835 or WP_000226797.1.
- H2O + NMN → phosphate + N-Ribosylnicotinamide in the cytosol. 5-Nucleotidase (dTMP) (EC 3.1.3.35, 3.1.3.5, 3.1.3.89), encoded by (WKC_RS21630 or WKC_RS04080 or WKC_RS04090 or WKC_RS04095) or WKC_RS03450.

Genes: WP_000114251.1, 1169394.3.406_2_5.peg, 1169394.3.3130_6.peg, WKC_RS21965, WP_001539542.1, WKC_RS10025, WKC_RS19975, 1169394.3.4744_19_17.peg, WKC_RS19365, WP_001179442.1, 1169394.3.1293.peg, WKC_RS10550, WKC_RS05835, WP_000226797.1, WKC_RS21630, WKC_RS04080, WKC_RS04090, WKC_RS04095, WKC_RS03450, WP_001538879.1, WP_001300387.1, 1169394.3.407_8.peg, 1169394.3.1665_10.peg